A KEGG organism pathway
Organism: Rhodobacter capsulatus (Prokaryotes > Bacteria > Alphaproteobacteria > Rhodobacter) (part 6 of 8)
Genes are placed on KEGG's reference pathway by orthology. The organism may not use every step.

[Further reactions]
gamma-L-Glutamylputrescine <=> gamma-Glutamyl-gamma-aminobutyraldehyde. gamma-L-Glutamylputrescine + H2O + Oxygen <=> gamma-Glutamyl-gamma-aminobutyraldehyde + Ammonia + Hydrogen peroxide (R07415, EC 1.4.3.-). Catalysed by gamma-glutamylputrescine oxidase: RCAP_rcc02781.
1-Acyl-sn-glycerol 3-phosphate <=> Phosphatidate. Phosphatidate + CoA <=> 1-Acyl-sn-glycerol 3-phosphate + Acyl-CoA (R02241, EC 2.3.1.51). Catalysed by 1-acyl-sn-glycerol-3-phosphate acyltransferase: RCAP_rcc03166.
2,5-Dioxopentanoate <=> 2-Oxoglutarate. 2,5-Dioxopentanoate + NADP+ + H2O <=> 2-Oxoglutarate + NADPH + H+ (R00264, EC 1.2.1.3). Catalysed by aldehyde dehydrogenase (NAD+): RCAP_rcc00282, RCAP_rcc00544, aldH1.
(S)-1-Pyrroline-5-carboxylate <=> L-Proline. L-Proline + NAD+ <=> (S)-1-Pyrroline-5-carboxylate + NADH + H+ (R01248, EC 1.5.1.2). Catalysed by pyrroline-5-carboxylate reductase: RCAP_rcc01108, proC.
Prephenate <=> 3-(4-Hydroxyphenyl)pyruvate. Prephenate + NAD+ <=> 3-(4-Hydroxyphenyl)pyruvate + CO2 + NADH + H+ (R01728, EC 1.3.1.12). Catalysed by cyclohexadieny/prephenate dehydrogenase: tyrA (RCAP_rcc02982).
L-Arogenate <=> L-Tyrosine. L-Arogenate + NAD+ <=> L-Tyrosine + CO2 + NADH + H+ (R00732, EC 1.3.1.43). Catalysed by cyclohexadieny/prephenate dehydrogenase: tyrA.
alpha-D-Glucose 6-phosphate <=> D-Glucose 1-phosphate. D-Glucose 1-phosphate <=> alpha-D-Glucose 6-phosphate (R00959, EC 5.4.2.2). Catalysed by phosphoglucomutase: pgm.
L-Arogenate <=> L-Phenylalanine. L-Arogenate <=> L-Phenylalanine + H2O + CO2 (R00691, EC 4.2.1.51). Catalysed by prephenate dehydratase: pheA.
N-Acylsphingosine <=> Glucosylceramide. UDP-glucose + N-Acylsphingosine <=> UDP + Glucosylceramide (R01497, EC 2.4.1.80). Catalysed by ceramide glucosyltransferase: RCAP_rcc03247.
D-Arginine <=> 5-Guanidino-2-oxopentanoate. D-Arginine + Acceptor + H2O <=> 5-Guanidino-2-oxopentanoate + Ammonia + Reduced acceptor (R11018, EC 1.4.99.6). Catalysed by D-arginine dehydrogenase: RCAP_rcc00529.
Hexadecanoic acid <=> Palmitoyl-CoA. ATP + Hexadecanoic acid + CoA <=> AMP + Palmitoyl-CoA + Diphosphate (R01280, EC 6.2.1.3). Catalysed by long-chain-fatty-acid---CoA ligase: RCAP_rcc03426.
Ubiquinone + NADH + H+ => Ubiquinol + NAD+. Ubiquinone + NADH + H+ + 4 H+ <=> Ubiquinol + NAD+ + 4 H+ (R11945, EC 7.1.1.2). Catalysed by NADH-quinone oxidoreductase subunit A: nuoA (RCAP_rcc01517); NADH-quinone oxidoreductase subunit B: nuoB (RCAP_rcc01518); NADH-quinone oxidoreductase subunit C: nuoC (RCAP_rcc01519); NADH-quinone oxidoreductase subunit D: nuoD (RCAP_rcc01520), subunit; NADH-quinone oxidoreductase subunit E: nuoE (RCAP_rcc01521); NADH-quinone oxidoreductase subunit F: nuoF (RCAP_rcc01523); NADH-quinone oxidoreductase subunit G: nuoG (RCAP_rcc01527); NADH-quinone oxidoreductase subunit H: nuoH (RCAP_rcc01529); NADH-quinone oxidoreductase subunit I: nuoI (RCAP_rcc01531); NADH-quinone oxidoreductase subunit J: nuoJ (RCAP_rcc01533); NADH-quinone oxidoreductase subunit K: nuoK (RCAP_rcc01534); NADH-quinone oxidoreductase subunit L: nuoL (RCAP_rcc01535); NADH-quinone oxidoreductase subunit M: nuoM (RCAP_rcc01536); NADH-quinone oxidoreductase subunit N: nuoN (RCAP_rcc01537).
D-Ribose 5-phosphate <=> 5-Phospho-alpha-D-ribose 1-diphosphate. ATP + D-Ribose 5-phosphate <=> AMP + 5-Phospho-alpha-D-ribose 1-diphosphate (R01049, EC 2.7.6.1). Catalysed by ribose-phosphate pyrophosphokinase: prs (RCAP_rcc02823).
Thiosulfate <=> Sulfate. Thiosulfate + 5 H2O + 8 Ferricytochrome c <=> 2 Sulfate + 8 Ferrocytochrome c + 10 H+ (R10151). Catalysed by sulfur-oxidizing protein SoxY: RCAP_rcc01398.
2-Oxoadipate <=> Glutaryl-CoA. 2-Oxoadipate + CoA + NAD+ <=> Glutaryl-CoA + CO2 + NADH + H+ (R01933, EC 1.2.1.-). Catalysed by dihydrolipoyl dehydrogenase: lpdA1, lpdA2; 2-oxoglutarate dehydrogenase E2 component (dihydrolipoamide succinyltransferase): sucB.
Malonyl-[acyl-carrier protein] + Hexadecanoyl-[acp] <=> 3-Oxostearoyl-[acp]. Hexadecanoyl-[acp] + Malonyl-[acyl-carrier protein] <=> 3-Oxostearoyl-[acp] + Acyl-carrier protein + CO2 (R07762, EC 2.3.1.179, 2.3.1.41). Catalysed by 3-oxoacyl-[acyl-carrier-protein] synthase I: fabB; 3-oxoacyl-[acyl-carrier-protein] synthase II: fabF1.
3-Oxostearoyl-[acp] <=> (3R)-3-Hydroxyoctadecanoyl-[acyl-carrier protein]. 3-Oxostearoyl-[acp] + NADPH + H+ <=> (3R)-3-Hydroxyoctadecanoyl-[acyl-carrier protein] + NADP+ (R07763, EC 1.1.1.100). Catalysed by 3-oxoacyl-[acyl-carrier protein] reductase: fabG, RCAP_rcc02966.
(3R)-3-Hydroxyoctadecanoyl-[acyl-carrier protein] <=> (2E)-Octadecenoyl-[acp]. (3R)-3-Hydroxyoctadecanoyl-[acyl-carrier protein] <=> (2E)-Octadecenoyl-[acp] + H2O (R07764, EC 2.3.1.-, 4.2.1.-). Catalysed by 3-hydroxyacyl-[acyl-carrier-protein] dehydratase: fabZ.
(2E)-Octadecenoyl-[acp] <=> Octadecanoyl-[acyl-carrier protein]. (2E)-Octadecenoyl-[acp] + NADH + H+ <=> Octadecanoyl-[acyl-carrier protein] + NAD+ (R07765, EC 1.3.1.9). Catalysed by enoyl-[acyl-carrier protein] reductase I: fabI1, fabI2, fabI.
Retinol <=> Retinal. Retinol + NAD+ <=> Retinal + NADH + H+ (R02124, EC 1.1.1.1). Catalysed by S-(hydroxymethyl)glutathione dehydrogenase / alcohol dehydrogenase: adhC (RCAP_rcc00869).
CoA <=> Acyl-carrier protein. CoA + Apo-[acyl-carrier protein] <=> Adenosine 3',5'-bisphosphate + Acyl-carrier protein (R01625, EC 2.7.8.7). Catalysed by holo-[acyl-carrier protein] synthase: acpS (RCAP_rcc03313).
Pantetheine 4'-phosphate <=> Dephospho-CoA. Dephospho-CoA + H2O <=> Pantetheine 4'-phosphate + AMP (R03036, EC 3.6.1.9). Catalysed by nucleoside triphosphate diphosphatase: RCAP_rcc01779.
Acetoacetyl-CoA <=> Acetoacetate. Succinyl-CoA + Acetoacetate <=> Succinate + Acetoacetyl-CoA (R00410, EC 2.8.3.5). Catalysed by 3-oxoacid CoA-transferase subunit A: scoA (RCAP_rcc03101); 3-oxoacid CoA-transferase subunit B: scoB (RCAP_rcc03102).
Acetoacetyl-CoA <=> (S)-3-Hydroxybutanoyl-CoA. (S)-3-Hydroxybutanoyl-CoA + NADP+ <=> Acetoacetyl-CoA + NADPH + H+ (R01976, EC 1.1.1.157). Catalysed by 3-hydroxybutyryl-CoA dehydrogenase: hbdA.
(S)-3-Hydroxybutanoyl-CoA <=> (R)-3-Hydroxybutanoyl-CoA (R03276, EC 5.1.2.3). Catalysed by 3-hydroxyacyl-CoA dehydrogenase / enoyl-CoA hydratase / 3-hydroxybutyryl-CoA epimerase: fadB.
(R)-3-Hydroxybutanoyl-CoA <=> Poly-beta-hydroxybutyrate. n (R)-3-Hydroxybutanoyl-CoA <=> Poly-beta-hydroxybutyrate + n CoA (R04254, EC 2.3.1.304). Catalysed by poly[(R)-3-hydroxyalkanoate] polymerase subunit PhaC: phbC (RCAP_rcc00746).
Poly-beta-hydroxybutyrate <=> (R)-3-((R)-3-Hydroxybutanoyloxy)butanoate. Poly-beta-hydroxybutyrate + H2O <=> Poly[(R)-3-hydroxybutanoate]x + (R)-3-((R)-3-Hydroxybutanoyloxy)butanoate (R05118, EC 3.1.1.75). Catalysed by poly(3-hydroxybutyrate) depolymerase: phaZ (RCAP_rcc00745).
3-Oxopropanoate <=> beta-Alanine. L-Alanine + 3-Oxopropanoate <=> Pyruvate + beta-Alanine (R00907, EC 2.6.1.18). Catalysed by beta-alanine--pyruvate transaminase: RCAP_rcc02598.
3-Oxopropanoate <=> beta-Alanine. beta-Alanine + 2-Oxoglutarate <=> 3-Oxopropanoate + L-Glutamate (R00908, EC 2.6.1.19). Catalysed by 4-aminobutyrate aminotransferase: gabT1.
Propanoyl-CoA <=> Propanoyl phosphate. Propanoyl-CoA + Orthophosphate <=> Propanoyl phosphate + CoA (R00921, EC 2.3.1.8). Catalysed by putative phosphotransacetylase: pduL.
L-Glutamate <=> L-Glutamine. L-Glutamine + H2O <=> L-Glutamate + Ammonia (R00256, EC 3.5.1.2, 6.3.5.5). Catalysed by carbamoyl-phosphate synthase large subunit: carB; carbamoyl-phosphate synthase small subunit: carA; phosphoribosylformylglycinamidine synthase subunit PurQ / glutaminase: purQ.
L-Glutamate <=> D-Glutamate (R00260, EC 5.1.1.3). Catalysed by glutamate racemase: murI (RCAP_rcc00551).
2-Oxoglutarate <=> L-Glutamate. 2 L-Glutamate + NADP+ <=> L-Glutamine + 2-Oxoglutarate + NADPH + H+ (R00114, EC 1.4.1.13). Catalysed by glutamate synthase (NADPH) large chain: gltB; glutamate synthase (NADPH) small chain: gltD.
L-Glutamate <=> (S)-1-Pyrroline-5-carboxylate. (S)-1-Pyrroline-5-carboxylate + NAD+ + 2 H2O <=> L-Glutamate + NADH + H+ (R00707, EC 1.2.1.88). Catalysed by RHH-type transcriptional regulator, proline utilization regulon repressor / proline dehydrogenase / delta 1-pyrroline-5-carboxylate dehydrogenase: putA.
Glyoxylate <=> Glycolate. Glycolate + NADP+ <=> Glyoxylate + NADPH + H+ (R00465, EC 1.1.1.79). Catalysed by glyoxylate/hydroxypyruvate reductase: RCAP_rcc00798.
(4R)-4-Hydroxy-2-oxoglutarate <=> L-erythro-4-Hydroxyglutamate. L-erythro-4-Hydroxyglutamate + 2-Oxoglutarate <=> (4R)-4-Hydroxy-2-oxoglutarate + L-Glutamate (R05052, EC 2.6.1.1). Catalysed by aspartate aminotransferase: aspC1, aspC2; aspartate aminotransferase: tyrB.
L-erythro-4-Hydroxyglutamate <=> L-1-Pyrroline-3-hydroxy-5-carboxylate. L-1-Pyrroline-3-hydroxy-5-carboxylate + NAD+ + 2 H2O <=> L-erythro-4-Hydroxyglutamate + NADH + H+ (R04444, EC 1.2.1.88). Catalysed by RHH-type transcriptional regulator, proline utilization regulon repressor / proline dehydrogenase / delta 1-pyrroline-5-carboxylate dehydrogenase: putA.
L-erythro-4-Hydroxyglutamate <=> L-1-Pyrroline-3-hydroxy-5-carboxylate. L-1-Pyrroline-3-hydroxy-5-carboxylate + NADP+ + 2 H2O <=> L-erythro-4-Hydroxyglutamate + NADPH + H+ (R04445, EC 1.2.1.88). Catalysed by RHH-type transcriptional regulator, proline utilization regulon repressor / proline dehydrogenase / delta 1-pyrroline-5-carboxylate dehydrogenase: putA.
L-erythro-4-Hydroxyglutamate <=> L-4-Hydroxyglutamate semialdehyde. L-erythro-4-Hydroxyglutamate + NADH + H+ <=> L-4-Hydroxyglutamate semialdehyde + NAD+ + H2O (R05051, EC 1.2.1.88). Catalysed by RHH-type transcriptional regulator, proline utilization regulon repressor / proline dehydrogenase / delta 1-pyrroline-5-carboxylate dehydrogenase: putA.
(4R)-4-Hydroxy-2-oxoglutarate <=> L-erythro-4-Hydroxyglutamate. D-Aspartate + (4R)-4-Hydroxy-2-oxoglutarate <=> Oxaloacetate + L-erythro-4-Hydroxyglutamate (R05053, EC 2.6.1.21). Catalysed by D-alanine transaminase: dat (RCAP_rcc03161).
Glyoxylate <=> Glycolate. Glycolate + Acceptor <=> Glyoxylate + Reduced acceptor (R00476, EC 1.1.99.14). Catalysed by glycolate dehydrogenase FAD-linked subunit: glcD; glycolate dehydrogenase FAD-binding subunit: glcE; glycolate dehydrogenase iron-sulfur subunit: glcF.
L-Serine + Glyoxylate <=> Glycine + Hydroxypyruvate. L-Serine + Pyruvate <=> Hydroxypyruvate + L-Alanine (R00585, EC 2.6.1.51). Catalysed by alanine-glyoxylate transaminase / serine-glyoxylate transaminase / serine-pyruvate transaminase: RCAP_rcc03109.
Glycine <=> L-Threonine. L-Threonine <=> Glycine + Acetaldehyde (R00751, EC 4.1.2.48). Catalysed by threonine aldolase: ltaE (RCAP_rcc02084).
Pyruvate <=> (S)-Lactate. (S)-Lactate + 2 Ferricytochrome c <=> Pyruvate + 2 Ferrocytochrome c + 2 H+ (R00196, EC 1.1.2.3). Catalysed by L-lactate dehydrogenase (cytochrome): lldD (RCAP_rcc03048).
Acetate <=> Acetyl adenylate. ATP + Acetate <=> Diphosphate + Acetyl adenylate (R00316, EC 6.2.1.1). Catalysed by acetyl-CoA synthetase: acsA1, acsA2, acsA3.
Acetyl adenylate <=> Acetyl-CoA. Acetyl adenylate + CoA <=> AMP + Acetyl-CoA (R00236, EC 6.2.1.1). Catalysed by acetyl-CoA synthetase: acsA1, acsA2, acsA3.
Acetaldehyde <=> Acetate. Acetaldehyde + NAD+ + H2O <=> Acetate + NADH + H+ (R00710, EC 1.2.1.3). Catalysed by aldehyde dehydrogenase (NAD+): RCAP_rcc00282, RCAP_rcc00544, aldH1.
Acetaldehyde <=> Acetate. Acetaldehyde + NADP+ + H2O <=> Acetate + NADPH + H+ (R00711, EC 1.2.1.-). Catalysed by aldehyde dehydrogenase: aldB (RCAP_rcc01620).
Acetaldehyde <=> Phosphonoacetaldehyde. Phosphonoacetaldehyde + H2O <=> Acetaldehyde + Orthophosphate (R00747, EC 3.11.1.1). Catalysed by phosphonoacetaldehyde hydrolase: phnX (RCAP_rcc03375).
Methylphosphonate <=> alpha-D-Ribose 1-methylphosphonate 5-triphosphate. ATP + Methylphosphonate <=> alpha-D-Ribose 1-methylphosphonate 5-triphosphate + Adenine (R10185, EC 2.7.8.37). Catalysed by alpha-D-ribose 1-methylphosphonate 5-triphosphate synthase subunit PhnL: phnL (RCAP_rcc01199); alpha-D-ribose 1-methylphosphonate 5-triphosphate synthase subunit PhnI: phnI (RCAP_rcc01195); alpha-D-ribose 1-methylphosphonate 5-triphosphate synthase subunit PhnH: phnH (RCAP_rcc01194); alpha-D-ribose 1-methylphosphonate 5-triphosphate synthase subunit PhnG: phnG (RCAP_rcc01193).
alpha-D-Ribose 1-methylphosphonate 5-triphosphate <=> alpha-D-Ribose 1-methylphosphonate 5-phosphate. alpha-D-Ribose 1-methylphosphonate 5-triphosphate + H2O <=> alpha-D-Ribose 1-methylphosphonate 5-phosphate + Diphosphate (R10186, EC 3.6.1.63). Catalysed by alpha-D-ribose 1-methylphosphonate 5-triphosphate diphosphatase: phnM (RCAP_rcc01202).
alpha-D-Ribose 1-methylphosphonate 5-phosphate <=> alpha-D-Ribose 1,2-cyclic phosphate 5-phosphate. alpha-D-Ribose 1-methylphosphonate 5-phosphate + S-Adenosyl-L-methionine + Reduced acceptor <=> alpha-D-Ribose 1,2-cyclic phosphate 5-phosphate + Methane + L-Methionine + 5'-Deoxyadenosine + Acceptor (R10204, EC 4.7.1.1). Catalysed by alpha-D-ribose 1-methylphosphonate 5-phosphate C-P lyase: phnJ (RCAP_rcc01197).
alpha-D-Ribose 1,2-cyclic phosphate 5-phosphate <=> D-Ribose 1,5-bisphosphate. alpha-D-Ribose 1,2-cyclic phosphate 5-phosphate + H2O <=> D-Ribose 1,5-bisphosphate (R10205, EC 3.1.4.55). Catalysed by phosphoribosyl 1,2-cyclic phosphate phosphodiesterase: RCAP_rcc01248.
D-Ribose 1,5-bisphosphate <=> 5-Phospho-alpha-D-ribose 1-diphosphate. D-Ribose 1,5-bisphosphate + ATP <=> 5-Phospho-alpha-D-ribose 1-diphosphate + ADP (R06836, EC 2.7.4.23). Catalysed by ribose 1,5-bisphosphokinase: phnN (RCAP_rcc01200).
Pyruvate <=> (R)-Lactate. (R)-Lactate + 2 Ferricytochrome c <=> Pyruvate + 2 Ferrocytochrome c + 2 H+ (R00197, EC 1.1.2.4). Catalysed by D-lactate dehydrogenase (cytochrome): dld (RCAP_rcc00831).
Pyruvate <=> Acetyl-CoA. Acetyl-CoA + Formate <=> CoA + Pyruvate (R00212, EC 2.3.1.54). Catalysed by formate C-acetyltransferase: pflB (RCAP_rcc02866).
Pyruvate <=> (S)-Lactate. (S)-Lactate + NAD+ <=> Pyruvate + NADH + H+ (R00703, EC 1.1.1.27). Catalysed by L-lactate dehydrogenase: ldh (RCAP_rcc00817).
Pyruvate <=> L-Cysteine. L-Cysteine + H2O <=> Hydrogen sulfide + Pyruvate + Ammonia (R00782, EC 4.4.1.13). Catalysed by cysteine-S-conjugate beta-lyase: malY.
L-Cystine <=> Thiocysteine. L-Cystine + H2O <=> Pyruvate + Ammonia + Thiocysteine (R02408, EC 4.4.1.13). Catalysed by cysteine-S-conjugate beta-lyase: malY.
L-Cysteate <=> 3-Sulfopyruvate. L-Cysteate + 2-Oxoglutarate <=> 3-Sulfopyruvate + L-Glutamate (R02433, EC 2.6.1.1). Catalysed by aspartate aminotransferase: aspC1, aspC2; aspartate aminotransferase: tyrB.
Pyruvate <=> D-Alanine. D-Alanine + 2-Oxoglutarate <=> Pyruvate + D-Glutamate (R01148, EC 2.6.1.21). Catalysed by D-alanine transaminase: dat.
D-Alanine <=> D-Alanyl-D-alanine. ATP + 2 D-Alanine <=> ADP + Orthophosphate + D-Alanyl-D-alanine (R01150, EC 6.3.2.4). Catalysed by D-alanine-D-alanine ligase: ddl (RCAP_rcc00823).
Pyruvate <=> D-Alanine. D-Amino acid + Pyruvate <=> 2-Oxo acid + D-Alanine (R01344, EC 2.6.1.21). Catalysed by D-alanine transaminase: dat.
Pyruvate <=> Mercaptopyruvate. Mercaptopyruvate + Thioredoxin <=> Hydrogen sulfide + Pyruvate + Thioredoxin disulfide (R03105, EC 2.8.1.2). Catalysed by thiosulfate/3-mercaptopyruvate sulfurtransferase: sseA (RCAP_rcc03381).
3-Sulfinylpyruvate <=> 3-Sulfino-L-alanine. 3-Sulfino-L-alanine + 2-Oxoglutarate <=> 3-Sulfinylpyruvate + L-Glutamate (R02619, EC 2.6.1.1). Catalysed by aspartate aminotransferase: aspC1, aspC2; aspartate aminotransferase: tyrB.
L-Cysteine + [Enzyme]-cysteine <=> [Enzyme]-S-sulfanylcysteine. [Enzyme]-cysteine + L-Cysteine <=> [Enzyme]-S-sulfanylcysteine + L-Alanine (R07460, EC 2.8.1.7). Catalysed by cysteine desulfurase: iscS (RCAP_rcc01882), nifS (RCAP_rcc03270).
Sulfoacetaldehyde <=> Acetyl phosphate. Sulfoacetaldehyde + Orthophosphate <=> Acetyl phosphate + Sulfite (R05651, EC 2.3.3.15). Catalysed by sulfoacetaldehyde acetyltransferase: xsc (RCAP_rcc02238).
Taurine <=> Sulfoacetaldehyde. Taurine + Pyruvate <=> Sulfoacetaldehyde + L-Alanine (R05652, EC 2.6.1.77). Catalysed by taurine-pyruvate aminotransferase: tpa (RCAP_rcc02240).
Mercaptopyruvate <=> L-Cysteine. L-Cysteine + 2-Oxoglutarate <=> Mercaptopyruvate + Glutamate (R00896, EC 2.6.1.1). Catalysed by aspartate aminotransferase: aspC1, aspC2; aspartate aminotransferase: tyrB.
Phosphoenolpyruvate <=> Pyruvate. Nucleoside triphosphate + Pyruvate <=> NDP + Phosphoenolpyruvate (R02320, EC 2.7.1.40). Catalysed by pyruvate kinase: pykA1, pykA2.
Oxaloacetate <=> L-Aspartate. L-Aspartate + H2O + Oxygen <=> Oxaloacetate + Ammonia + Hydrogen peroxide (R00357, EC 1.4.3.16). Catalysed by L-aspartate oxidase: nadB.
Oxaloacetate <=> Pyruvate. Oxaloacetate + 2 Sodium cation <=> Pyruvate + CO2 + 2 Sodium cation (R12212, EC 7.2.4.2). Catalysed by carboxybiotin decarboxylase: oadB (RCAP_rcp00132).
Glyoxylate <=> Glycolate. Glycolate + NAD+ <=> Glyoxylate + NADH + H+ (R00717, EC 1.1.1.26). Catalysed by glyoxylate reductase: gyaR1.
2-Oxoglutarate <=> Succinyl-CoA. 2-Oxoglutarate + CoA + NAD+ <=> Succinyl-CoA + CO2 + NADH + H+ (R08549, EC 1.2.1.105). Catalysed by 2-oxoglutarate dehydrogenase E1 component: sucA; dihydrolipoyl dehydrogenase: lpdA1, lpdA2; 2-oxoglutarate dehydrogenase E2 component (dihydrolipoamide succinyltransferase): sucB.
D-Glutamate <=> D-Glutamine. D-Glutamine + H2O <=> D-Glutamate + Ammonia (R01579, EC 3.5.1.2). Catalysed by phosphoribosylformylglycinamidine synthase subunit PurQ / glutaminase: purQ.
2-Methylprop-2-enoyl-CoA <=> (S)-3-Hydroxyisobutyryl-CoA. 2-Methylprop-2-enoyl-CoA + H2O <=> (S)-3-Hydroxyisobutyryl-CoA (R04224, EC 4.2.1.17). Catalysed by 3-hydroxyacyl-CoA dehydrogenase / enoyl-CoA hydratase / 3-hydroxybutyryl-CoA epimerase: fadB.
(S)-3-Hydroxyisobutyrate <=> (S)-Methylmalonate semialdehyde. (S)-3-Hydroxyisobutyrate + NAD+ <=> (S)-Methylmalonate semialdehyde + NADH + H+ (R05066, EC 1.1.1.31). Catalysed by 3-hydroxyisobutyrate dehydrogenase: mmsB (RCAP_rcc01562).
(S)-Methylmalonate semialdehyde <=> Propanoyl-CoA. (S)-Methylmalonate semialdehyde + CoA + NAD+ <=> Propanoyl-CoA + CO2 + NADH + H+ (R00935, EC 1.2.1.27). Catalysed by malonate-semialdehyde dehydrogenase (acetylating) / methylmalonate-semialdehyde dehydrogenase: mmsA.
(S)-Methylmalonate semialdehyde <=> Methylmalonate. (S)-Methylmalonate semialdehyde + NAD+ + H2O <=> Methylmalonate + NADH + H+ (R03869, EC 1.2.1.3). Catalysed by aldehyde dehydrogenase (NAD+): RCAP_rcc00282, RCAP_rcc00544, aldH1.
(S)-Methylmalonate semialdehyde <=> L-3-Aminoisobutanoate. L-Alanine + (S)-Methylmalonate semialdehyde <=> Pyruvate + L-3-Aminoisobutanoate (R04187, EC 2.6.1.18). Catalysed by beta-alanine--pyruvate transaminase: RCAP_rcc02598.
D-Phenylalanine <=> Phenylpyruvate. D-Phenylalanine + 2-Oxoglutarate <=> Phenylpyruvate + D-Glutamate (R01582, EC 2.6.1.21). Catalysed by D-alanine transaminase: dat.
L-Phenylalanine <=> 2-Phenylacetamide. L-Phenylalanine + Oxygen <=> 2-Phenylacetamide + CO2 (R00698, EC 1.11.1.21). Catalysed by catalase-peroxidase: katG (RCAP_rcc01738).
Mandelonitrile <=> Prunasin. Prunasin + H2O <=> Mandelonitrile + D-Glucose (R02558, EC 3.2.1.21). Catalysed by beta-glucosidase: bglX (RCAP_rcc02421); beta-glucosidase: bglA (RCAP_rcc01769).
Prunasin <=> Amygdalin. Prunasin + D-Glucose <=> Amygdalin + H2O (R02985, EC 3.2.1.21). Catalysed by beta-glucosidase: bglX; beta-glucosidase: bglA.
Quercetin <=> Isoquercitrin. Isoquercitrin + H2O <=> Quercetin + beta-D-Glucose (R13065, EC 3.2.1.21). Catalysed by beta-glucosidase: bglX; beta-glucosidase: bglA.
4-Coumaryl alcohol <=> p-Hydroxyphenyl lignin (R04007, EC 1.11.1.21). Catalysed by catalase-peroxidase: katG.
Coniferyl alcohol <=> Guaiacyl lignin (R02596, EC 1.11.1.21). Catalysed by catalase-peroxidase: katG.
Sinapyl alcohol <=> Syringyl lignin (R03919, EC 1.11.1.21). Catalysed by catalase-peroxidase: katG.
Itaconate <=> Itaconyl-CoA. ATP + Itaconate + CoA <=> ADP + Orthophosphate + Itaconyl-CoA (R02404, EC 6.2.1.5). Catalysed by succinyl-CoA synthetase alpha subunit: sucD; succinyl-CoA synthetase beta subunit: sucC.
D-Ribulose 5-phosphate <=> D-Ribulose. ATP + D-Ribulose <=> ADP + D-Ribulose 5-phosphate (R01526, EC 2.7.1.47). Catalysed by D-ribulokinase: araB (RCAP_rcc02369).
D-Ribulose <=> Ribitol. Ribitol + NAD+ <=> D-Ribulose + NADH + H+ (R01895, EC 1.1.1.56). Catalysed by ribitol 2-dehydrogenase: rbtD (RCAP_rcc02370).
GTP <=> GMP. GTP + H2O <=> GMP + Diphosphate (R00426, EC 3.6.1.9). Catalysed by nucleoside triphosphate diphosphatase: RCAP_rcc01779.
GTP <=> Guanosine 3'-diphosphate 5'-triphosphate. ATP + GTP <=> AMP + Guanosine 3'-diphosphate 5'-triphosphate (R00429, EC 2.7.6.5). Catalysed by GTP diphosphokinase / guanosine-3',5'-bis(diphosphate) 3'-diphosphatase: spoT (RCAP_rcc03317).
Guanosine 3'-diphosphate 5'-triphosphate <=> Guanosine 3',5'-bis(diphosphate). Guanosine 3'-diphosphate 5'-triphosphate + H2O <=> Guanosine 3',5'-bis(diphosphate) + Orthophosphate (R03409, EC 3.6.1.11, 3.6.1.40). Catalysed by exopolyphosphatase / guanosine-5'-triphosphate,3'-diphosphate pyrophosphatase: ppx (RCAP_rcc00809), gppA (RCAP_rcc01617).
Guanosine 3',5'-bis(diphosphate) <=> GDP. Guanosine 3',5'-bis(diphosphate) + H2O <=> GDP + Diphosphate (R00336, EC 3.1.7.2). Catalysed by GTP diphosphokinase / guanosine-3',5'-bis(diphosphate) 3'-diphosphatase: spoT.
GDP <=> GTP. GTP + Pyruvate <=> GDP + Phosphoenolpyruvate (R00430, EC 2.7.1.40). Catalysed by pyruvate kinase: pykA1, pykA2.
GTP <=> 3',5'-Cyclic GMP. GTP <=> 3',5'-Cyclic GMP + Diphosphate (R00434, EC 4.6.1.1). Catalysed by adenylate cyclase: RCAP_rcc01360.
Guanine <=> GMP. GMP + Diphosphate <=> Guanine + 5-Phospho-alpha-D-ribose 1-diphosphate (R01229, EC 2.4.2.22, 2.4.2.8). Catalysed by hypoxanthine phosphoribosyltransferase: hpt (RCAP_rcc01790); xanthine phosphoribosyltransferase: gpt (RCAP_rcc02352).
Xanthine <=> Xanthosine 5'-phosphate. Xanthosine 5'-phosphate + Diphosphate <=> Xanthine + 5-Phospho-alpha-D-ribose 1-diphosphate (R02142, EC 2.4.2.22, 2.4.2.8). Catalysed by hypoxanthine phosphoribosyltransferase: hpt; xanthine phosphoribosyltransferase: gpt.
Xanthosine 5'-phosphate <=> Xanthosine. Xanthosine 5'-phosphate + H2O <=> Xanthosine + Orthophosphate (R02719, EC 3.1.3.5). Catalysed by 5'/3'-nucleotidase: surE; 5'-nucleotidase / UDP-sugar diphosphatase: ushA.
Xanthosine <=> Xanthine. Xanthosine + Orthophosphate <=> Xanthine + alpha-D-Ribose 1-phosphate (R02297, EC 2.4.2.1). Catalysed by purine-nucleoside phosphorylase: punA.
dGTP <=> dGMP. dGTP + H2O <=> dGMP + Diphosphate (R01855, EC 3.6.1.-). Catalysed by XTP/dITP diphosphohydrolase: RCAP_rcc03491.
dGTP <=> Deoxyguanosine. dGTP + H2O <=> Deoxyguanosine + Triphosphate (R01856, EC 3.1.5.1). Catalysed by dGTPase: dgt (RCAP_rcc02324).
Deoxyguanosine <=> dGMP. dGMP + H2O <=> Deoxyguanosine + Orthophosphate (R01968, EC 3.1.3.5, 3.1.3.89). Catalysed by 5'/3'-nucleotidase: surE; 5'-nucleotidase: RCAP_rcc00048; 5'-nucleotidase / UDP-sugar diphosphatase: ushA.
Deoxyguanosine <=> Guanine. Deoxyguanosine + Orthophosphate <=> Guanine + 2-Deoxy-D-ribose 1-phosphate (R01969, EC 2.4.2.1). Catalysed by purine-nucleoside phosphorylase: punA.
GTP <=> dGTP. GTP + Formate <=> dGTP + CO2 + H2O (R11633, EC 1.1.98.6). Catalysed by ribonucleoside-triphosphate reductase (formate): nrdD (RCAP_rcc03342).
Tetrahydrofolate <=> 10-Formyltetrahydrofolate. 10-Formyltetrahydrofolate + H2O <=> Formate + Tetrahydrofolate (R00944, EC 3.5.1.10). Catalysed by formyltetrahydrofolate deformylase: purU (RCAP_rcc02405).
Folinic acid <=> 5,10-Methenyltetrahydrofolate. ATP + Folinic acid + H+ <=> ADP + Orthophosphate + 5,10-Methenyltetrahydrofolate (R02301, EC 6.3.3.2). Catalysed by 5-formyltetrahydrofolate cyclo-ligase: RCAP_rcc00878.
Tetrahydrofolate <=> 10-Formyltetrahydrofolate. L-Methionyl-tRNA + 10-Formyltetrahydrofolate <=> Tetrahydrofolate + N-Formylmethionyl-tRNA (R03940, EC 2.1.2.9). Catalysed by methionyl-tRNA formyltransferase: fmt (RCAP_rcc03395).
Tetrahydrofolate <=> 5,10-Methenyltetrahydrofolate. 5'-Phosphoribosylglycinamide + 5,10-Methenyltetrahydrofolate + H2O <=> 5'-Phosphoribosyl-N-formylglycinamide + Tetrahydrofolate (R04326, EC 2.1.2.2). Catalysed by phosphoribosylglycinamide formyltransferase 1: purN.
L-Methionine <=> Methanethiol. O-Acetyl-L-homoserine + Methanethiol <=> L-Methionine + Acetate (R00651, EC 2.5.1.49). Catalysed by O-acetylhomoserine (thiol)-lyase: metB (RCAP_rcc02787).
Thiosulfate <=> Sulfite. Thiosulfate + Cyanide ion <=> Sulfite + Thiocyanate (R01931, EC 2.8.1.1). Catalysed by thiosulfate/3-mercaptopyruvate sulfurtransferase: sseA.
AMP <=> Adenine. AMP + H2O <=> Adenine + D-Ribose 5-phosphate (R00182, EC 3.2.2.4). Catalysed by AMP nucleosidase: amn (RCAP_rcc00250).
Adenosine <=> Adenine. Adenosine + Orthophosphate <=> Adenine + alpha-D-Ribose 1-phosphate (R01561, EC 2.4.2.1). Catalysed by purine-nucleoside phosphorylase: punA; purine-nucleoside/S-methyl-5'-thioadenosine phosphorylase / adenosine deaminase: RCAP_rcc02805.
AMP <=> Adenine. AMP + Diphosphate <=> Adenine + 5-Phospho-alpha-D-ribose 1-diphosphate (R00190, EC 2.4.2.7). Catalysed by adenine phosphoribosyltransferase: apt (RCAP_rcc03092).
ATP <=> AMP. ATP + H2O <=> AMP + Diphosphate (R00087, EC 3.6.1.9). Catalysed by nucleoside triphosphate diphosphatase: RCAP_rcc01779.
ATP <=> 3',5'-Cyclic AMP. ATP <=> 3',5'-Cyclic AMP + Diphosphate (R00089, EC 4.6.1.1). Catalysed by adenylate cyclase: RCAP_rcc01360.
dATP <=> dADP. dATP + Pyruvate <=> dADP + Phosphoenolpyruvate (R01138, EC 2.7.1.40). Catalysed by pyruvate kinase: pykA1, pykA2.
dADP <=> dAMP. ATP + dAMP <=> ADP + dADP (R01547, EC 2.7.4.3). Catalysed by adenylate kinase: adk.
dAMP <=> Deoxyadenosine. dAMP + H2O <=> Deoxyadenosine + Orthophosphate (R02088, EC 3.1.3.5, 3.1.3.89). Catalysed by 5'/3'-nucleotidase: surE; 5'-nucleotidase: RCAP_rcc00048; 5'-nucleotidase / UDP-sugar diphosphatase: ushA.
Deoxyadenosine <=> Adenine. Deoxyadenosine + Orthophosphate <=> Adenine + 2-Deoxy-D-ribose 1-phosphate (R02557, EC 2.4.2.1). Catalysed by purine-nucleoside phosphorylase: punA.
ATP <=> dATP. ATP + Formate <=> dATP + CO2 + H2O (R11634, EC 1.1.98.6). Catalysed by ribonucleoside-triphosphate reductase (formate): nrdD.
Sulfite <=> Sulfate. Sulfite + Quinone + H2O <=> Sulfate + Hydroquinone (R11487, EC 1.8.5.6). Catalysed by sulfite dehydrogenase (quinone) subunit SoeA: dmsA (RCAP_rcc02281); sulfite dehydrogenase (quinone) subunit SoeB: dmsB (RCAP_rcc02280); sulfite dehydrogenase (quinone) subunit SoeC: dmsC (RCAP_rcc02279).
L-Methionine <=> L-Methionine S-oxide. L-Methionine + Thioredoxin disulfide + H2O <=> L-Methionine S-oxide + Thioredoxin (R02025, EC 1.8.4.14). Catalysed by L-methionine (R)-S-oxide reductase: RCAP_rcc03322.
Cob(I)yrinate a,c diamide <=> Adenosyl cobyrinate a,c diamide. Cob(I)yrinate a,c diamide + ATP <=> Adenosyl cobyrinate a,c diamide + Triphosphate (R05220, EC 2.5.1.17). Catalysed by cob(I)alamin adenosyltransferase: cobO.
Phytyl diphosphate <=> Geranylgeranyl diphosphate. Geranylgeranyl diphosphate + 3 H+ + 3 NADPH <=> Phytyl diphosphate + 3 NADP+ (R02063, EC 1.3.1.83). Catalysed by geranylgeranyl diphosphate/geranylgeranyl-bacteriochlorophyllide a reductase: bchP (RCAP_rcc00673).
1-(5'-Phosphoribosyl)-5-amino-4-imidazolecarboxamide <=> 5-Amino-4-imidazolecarboxyamide. 1-(5'-Phosphoribosyl)-5-amino-4-imidazolecarboxamide + Diphosphate <=> 5-Amino-4-imidazolecarboxyamide + 5-Phospho-alpha-D-ribose 1-diphosphate (R04378, EC 2.4.2.7). Catalysed by adenine phosphoribosyltransferase: apt.
Hypoxanthine <=> Adenine. Adenine + H2O <=> Hypoxanthine + Ammonia (R01244, EC 3.5.4.2). Catalysed by adenine deaminase: ade (RCAP_rcc00251).
Hypoxanthine <=> Deoxyinosine. Deoxyinosine + Orthophosphate <=> Hypoxanthine + 2-Deoxy-D-ribose 1-phosphate (R02748, EC 2.4.2.1). Catalysed by purine-nucleoside phosphorylase: punA.
IMP <=> Hypoxanthine. IMP + Diphosphate <=> Hypoxanthine + 5-Phospho-alpha-D-ribose 1-diphosphate (R01132, EC 2.4.2.8). Catalysed by hypoxanthine phosphoribosyltransferase: hpt.
all-trans-Neurosporene <=> Chloroxanthin. all-trans-Neurosporene + H2O <=> Chloroxanthin (R07532, EC 4.2.1.131). Catalysed by carotenoid 1,2-hydratase: crtC.
Chloroxanthin <=> 3,4-Dihydrospheroidene. Chloroxanthin + S-Adenosyl-L-methionine <=> 3,4-Dihydrospheroidene + S-Adenosyl-L-homocysteine (R07533, EC 2.1.1.210). Catalysed by demethylspheroidene O-methyltransferase: crtF.
Chloroxanthin <=> Demethylspheroidene (R07534, EC 1.3.99.27). Catalysed by 1-hydroxycarotenoid 3,4-desaturase: crtD.
Demethylspheroidene <=> Spheroidene. Demethylspheroidene + S-Adenosyl-L-methionine <=> Spheroidene + S-Adenosyl-L-homocysteine (R07535, EC 2.1.1.210). Catalysed by demethylspheroidene O-methyltransferase: crtF.
Spheroidene <=> Hydroxyspheroidene. Spheroidene + H2O <=> Hydroxyspheroidene (R07536, EC 4.2.1.131). Catalysed by carotenoid 1,2-hydratase: crtC.
Hydroxyspheroidene <=> Hydroxyspheroidenone. Hydroxyspheroidene + 2 Oxygen + 4 Reduced ferredoxin + 4 H+ <=> Hydroxyspheroidenone + 3 H2O + 4 Oxidized ferredoxin (R07538, EC 1.14.15.9). Catalysed by spheroidene monooxygenase: crtA (RCAP_rcc00678).

This pathway is Metabolic pathways - Rhodobacter capsulatus.
KEGG pathway rcp01100
